bin28.mdl (vicru93/Community-scale-metabolic-modelling-in-AD): Reactions with no subsystem (part 1 of 2)
Organism: an organism or community that the file does not name
128 reactions and 201 genes.

- 24 UDP-glucose + Palmitoyllipoteichoic acid (n=24), linked, unsubstituted <-> 24 UDP + Palmitoyllipoteichoic acid (n=24), linked, glucose substituted in the cytosol. palmitoyl-lipoteichoic acid synthesis (n=24), linked, glucose substituted (EC 2.4.1.52), encoded by bin28.fa_assembly.RAST.CDS.974_mRNA and bin28.fa_assembly.RAST.CDS.974.
- ATP + CoA + fa6 -> PPi + AMP + fa6coa in the cytosol. FACOAL160(ISO) (EC 6.2.1.3), encoded by bin28.fa_assembly.RAST.CDS.713 and bin28.fa_assembly.RAST.CDS.1759_mRNA and bin28.fa_assembly.RAST.CDS.1759 and bin28.fa_assembly.RAST.CDS.713_mRNA and bin28.fa_assembly.RAST.CDS.712 and bin28.fa_assembly.RAST.CDS.712_mRNA and bin28.fa_assembly.RAST.CDS.2226_mRNA and bin28.fa_assembly.RAST.CDS.2226.
- CoA + Myristoyl-ACP <-> Myristoyl-CoA + ACP in the cytosol. [Acyl-carrier-protein] acetyltransferase, encoded by bin28.fa_assembly.RAST.CDS.629_mRNA and bin28.fa_assembly.RAST.CDS.629 and bin28.fa_assembly.RAST.CDS.628_mRNA and bin28.fa_assembly.RAST.CDS.628.
- 0.0121667 DNA + 0.544167 Protein + 0.191167 mRNA + 0.00160004 CoA + 0.00160004 ACP + 0.00160004 NAD + 0.00160004 NADP + 0.00160004 K+ + 0.00160004 Mg + 0.00160004 fe3 + 0.00160004 Ca2+ + 0.00160004 Cl- + 0.00160004 Co2+ + 0.00160004 Cu2+ + 0.00160004 FAD + 0.00160004 Fe2+ + 0.00160004 Mn2+ + 0.00160004 Sulfate + 0.00160004 Zn2+ + 0.00160004 Pyridoxal phosphate + 0.00160004 Riboflavin + 0.00160004 S-Adenosyl-L-methionine + 0.00160004 10-Formyltetrahydrofolate + 0.00160004 Tetrahydrofolate + 0.00160004 5-Methyltetrahydrofolate + 0.00160004 GSH + 0.00160004 Heme + 0.00160004 Siroheme + 0.00160004 Spermidine + 0.00160004 Putrescine + 0.00160004 TPP + 0.00160004 Ubiquinone-8 + 0.00160004 2-Demethylmenaquinone 8 + 0.00160004 Menaquinone 8 + 0.00160004 Calomide + 0.0248035 Stearoylcardiolipin (B. subtilis) + 0.0248035 Phosphatidylglycerol dioctadecanoyl + 0.0248035 phosphatidylethanolamine dioctadecanoyl + 0.0320793 Lauroyl-KDO2-lipid IV(A) + 0.0320793 Bactoprenyl diphosphate + 0.0320793 Peptidoglycan polymer (n subunits) + 40 ATP + 40 H2O -> 0.00160004 apo-ACP + 39.9984 Phosphate + 0.00160004 Dimethylbenzimidazole + 0.00160004 Cobinamide + 0.0320793 Peptidoglycan polymer (n-1 subunits) + 40 ADP + 40 H+ + Biomass in the cytosol. GramNegativeBiomass, no gene assigned.
- Undecaprenyl-diphospho-N-acetylmuramoyl--N-acetylglucosamine-L-ala-D-glu-meso-2-6-diaminopimeloyl-D-ala-D-ala + Peptidoglycan polymer (n-1 subunits) <-> Bactoprenyl diphosphate + Peptidoglycan polymer (n subunits) in the cytosol. Peptidoglycan subunit synthesis, encoded by bin28.fa_assembly.RAST.CDS.1144 and bin28.fa_assembly.RAST.CDS.2090 and bin28.fa_assembly.RAST.CDS.1629.
- L-Serine + CDP-1,2-diisohexadecanoylglycerol -> CMP + 2 H+ + Diisohexadecanoylphosphatidylserine in the cytosol. isohexadecanoyl-CDPdiacylglycerol-serine O-phosphatidyltransferase (EC 2.7.8.8), encoded by bin28.fa_assembly.RAST.CDS.1831 and bin28.fa_assembly.RAST.CDS.1831_mRNA.
- 2 Phosphatidylglycerol dioctadecanoyl <-> Glycerol + Stearoylcardiolipin (B. subtilis) in the cytosol. stearoyl-cardiolipin synthase, encoded by bin28.fa_assembly.RAST.CDS.607_mRNA and bin28.fa_assembly.RAST.CDS.607.
- 2 Diisoheptadecanoylphosphatidylglycerol <-> Glycerol + Isoheptadecanoylcardiolipin (B. subtilis) in the cytosol. isoheptadecanoyl-cardiolipin synthase, encoded by bin28.fa_assembly.RAST.CDS.607_mRNA and bin28.fa_assembly.RAST.CDS.607.
- 2 Dianteisoheptadecanoylphosphatidylglycerol <-> Glycerol + Anteisoheptadecanoylcardiolipin (B. subtilis) in the cytosol. anteisoheptadecanoyl-cardiolipin synthase, encoded by bin28.fa_assembly.RAST.CDS.607_mRNA and bin28.fa_assembly.RAST.CDS.607.
- 2 Phosphatidylglycerol ditetradecanoyl <-> Glycerol + Myristoylcardiolipin (B. subtilis) in the cytosol. myristoyl-cardiolipin synthase, encoded by bin28.fa_assembly.RAST.CDS.607_mRNA and bin28.fa_assembly.RAST.CDS.607.
- 2 Diisohexadecanoylphosphatidylglycerol <-> Glycerol + Isohexadecanoylcardiolipin (B. subtilis) in the cytosol. isohexadecanoyl-cardiolipin synthase, encoded by bin28.fa_assembly.RAST.CDS.607_mRNA and bin28.fa_assembly.RAST.CDS.607.
- 2 Diisopentadecanoylphosphatidylglycerol <-> Glycerol + Isopentadecanoylcardiolipin (B. subtilis) in the cytosol. isopentadecanoyl-cardiolipin synthase, encoded by bin28.fa_assembly.RAST.CDS.607_mRNA and bin28.fa_assembly.RAST.CDS.607.
- 2 Phosphatidylglycerol dihexadecanoyl <-> Glycerol + Palmitoylcardiolipin (B. subtilis) in the cytosol. palmitoyl-cardiolipin synthase, encoded by bin28.fa_assembly.RAST.CDS.607_mRNA and bin28.fa_assembly.RAST.CDS.607.
- 2 Diisotetradecanoylphosphatidylglycerol <-> Glycerol + Isotetradecanoylcardiolipin (B. subtilis) in the cytosol. isotetradecanoyl-cardiolipin synthase, encoded by bin28.fa_assembly.RAST.CDS.607_mRNA and bin28.fa_assembly.RAST.CDS.607.
- 2 Dianteisopentadecanoylphosphatidylglycerol <-> Glycerol + Anteisopentadecanoylcardiolipin (B. subtilis) in the cytosol. anteisopentadecanoyl-cardiolipin synthase, encoded by bin28.fa_assembly.RAST.CDS.607_mRNA and bin28.fa_assembly.RAST.CDS.607.
- L-Serine + CDP-1,2-diisotetradecanoylglycerol -> CMP + 2 H+ + Diisotetradecanoylphosphatidylserine in the cytosol. isotetradecanoyl-CDPdiacylglycerol-serine O-phosphatidyltransferase (EC 2.7.8.8), encoded by bin28.fa_assembly.RAST.CDS.1831 and bin28.fa_assembly.RAST.CDS.1831_mRNA.
- H2O + Gly-Phe <-> Glycine + L-Phenylalanine in the cytosol. Gly-Phe aminopeptidase (EC 3.4.11.2), encoded by bin28.fa_assembly.RAST.CDS.533 and bin28.fa_assembly.RAST.CDS.533_mRNA.
- H2O + L-alanylglycine <-> Glycine + L-Alanine in the cytosol. aminopeptidase (EC 3.4.13.18), encoded by bin28.fa_assembly.RAST.CDS.533 and bin28.fa_assembly.RAST.CDS.533_mRNA.
- H2O + Gly-Tyr <-> Glycine + L-Tyrosine in the cytosol. Gly-Try aminopeptidase (EC 3.4.11.2), encoded by bin28.fa_assembly.RAST.CDS.533 and bin28.fa_assembly.RAST.CDS.533_mRNA.
- H2O + Gly-Gln <-> Glycine + L-Glutamine in the cytosol. aminopeptidase (EC 3.4.13.18), encoded by bin28.fa_assembly.RAST.CDS.533 and bin28.fa_assembly.RAST.CDS.533_mRNA.
- H2O + Gly-Cys <-> Glycine + L-Cysteine in the cytosol. Gly-Cys aminopeptidase (EC 3.4.11.2), encoded by bin28.fa_assembly.RAST.CDS.533 and bin28.fa_assembly.RAST.CDS.533_mRNA.
- 0.388589 L-Glutamate + 27.685 H2O + 35.595 ATP + 0.904338 Glycine + 0.759012 L-Alanine + 0.506271 L-Lysine + 0.356206 L-Aspartate + 0.437557 L-Arginine + 0.388589 L-Glutamine + 0.318295 L-Serine + 0.226677 L-Methionine + 0.0837204 L-Tryptophan + 0.274066 L-Phenylalanine + 0.21404 L-Tyrosine + 0.135058 L-Cysteine + 0.665814 L-Leucine + 0.140587 L-Histidine + 0.326983 L-Proline + 0.356206 L-Asparagine + 0.624744 L-Valine + 0.374372 L-Threonine + 0.428869 L-Isoleucine -> Protein + 35.595 ADP + 35.595 Phosphate + 35.595 H+ in the cytosol. Protein synthesis (B. subtilis), encoded by bin28.fa_assembly.RAST.CDS.1704 and bin28.fa_assembly.RAST.CDS.1466 and bin28.fa_assembly.RAST.CDS.2246_mRNA and bin28.fa_assembly.RAST.CDS.852_mRNA and bin28.fa_assembly.RAST.CDS.1416 and bin28.fa_assembly.RAST.CDS.1467_mRNA and bin28.fa_assembly.RAST.CDS.444 and bin28.fa_assembly.RAST.CDS.353_mRNA and bin28.fa_assembly.RAST.CDS.1841_mRNA and bin28.fa_assembly.RAST.CDS.716_mRNA and bin28.fa_assembly.RAST.CDS.530 and bin28.fa_assembly.RAST.CDS.716 and bin28.fa_assembly.RAST.CDS.527 and bin28.fa_assembly.RAST.CDS.1466_mRNA and bin28.fa_assembly.RAST.CDS.1274 and bin28.fa_assembly.RAST.CDS.465 and bin28.fa_assembly.RAST.CDS.531 and bin28.fa_assembly.RAST.CDS.445_mRNA and bin28.fa_assembly.RAST.CDS.2018_mRNA and bin28.fa_assembly.RAST.CDS.2246 and bin28.fa_assembly.RAST.CDS.1274_mRNA and bin28.fa_assembly.RAST.CDS.1841 and bin28.fa_assembly.RAST.CDS.529 and bin28.fa_assembly.RAST.CDS.527_mRNA and bin28.fa_assembly.RAST.CDS.353 and bin28.fa_assembly.RAST.CDS.444_mRNA and bin28.fa_assembly.RAST.CDS.530_mRNA and bin28.fa_assembly.RAST.CDS.1464 and bin28.fa_assembly.RAST.CDS.1155 and bin28.fa_assembly.RAST.CDS.1467 and bin28.fa_assembly.RAST.CDS.2018 and bin28.fa_assembly.RAST.CDS.1811 and bin28.fa_assembly.RAST.CDS.1969_mRNA and bin28.fa_assembly.RAST.CDS.584_mRNA and bin28.fa_assembly.RAST.CDS.1415_mRNA and bin28.fa_assembly.RAST.CDS.691 and bin28.fa_assembly.RAST.CDS.1468 and bin28.fa_assembly.RAST.CDS.1155_mRNA and bin28.fa_assembly.RAST.CDS.465_mRNA and bin28.fa_assembly.RAST.CDS.852 and bin28.fa_assembly.RAST.CDS.1451_mRNA and bin28.fa_assembly.RAST.CDS.1829 and bin28.fa_assembly.RAST.CDS.1848 and bin28.fa_assembly.RAST.CDS.1969 and bin28.fa_assembly.RAST.CDS.1848_mRNA and bin28.fa_assembly.RAST.CDS.1415 and bin28.fa_assembly.RAST.CDS.1704_mRNA and bin28.fa_assembly.RAST.CDS.392_mRNA and bin28.fa_assembly.RAST.CDS.1901_mRNA and bin28.fa_assembly.RAST.CDS.1811_mRNA and bin28.fa_assembly.RAST.CDS.1901 and bin28.fa_assembly.RAST.CDS.1468_mRNA and bin28.fa_assembly.RAST.CDS.1717 and bin28.fa_assembly.RAST.CDS.1678 and bin28.fa_assembly.RAST.CDS.218_mRNA and bin28.fa_assembly.RAST.CDS.392 and bin28.fa_assembly.RAST.CDS.690 and bin28.fa_assembly.RAST.CDS.1238_mRNA and bin28.fa_assembly.RAST.CDS.1227 and bin28.fa_assembly.RAST.CDS.390 and bin28.fa_assembly.RAST.CDS.1238 and bin28.fa_assembly.RAST.CDS.1469 and bin28.fa_assembly.RAST.CDS.596 and bin28.fa_assembly.RAST.CDS.218 and bin28.fa_assembly.RAST.CDS.596_mRNA and bin28.fa_assembly.RAST.CDS.584 and bin28.fa_assembly.RAST.CDS.531_mRNA and bin28.fa_assembly.RAST.CDS.691_mRNA and bin28.fa_assembly.RAST.CDS.1088_mRNA and bin28.fa_assembly.RAST.CDS.391 and bin28.fa_assembly.RAST.CDS.1469_mRNA and bin28.fa_assembly.RAST.CDS.1464_mRNA and bin28.fa_assembly.RAST.CDS.1465 and bin28.fa_assembly.RAST.CDS.1782 and bin28.fa_assembly.RAST.CDS.1416_mRNA and bin28.fa_assembly.RAST.CDS.390_mRNA and bin28.fa_assembly.RAST.CDS.1829_mRNA and bin28.fa_assembly.RAST.CDS.445 and bin28.fa_assembly.RAST.CDS.1465_mRNA and bin28.fa_assembly.RAST.CDS.1227_mRNA and bin28.fa_assembly.RAST.CDS.1088 and bin28.fa_assembly.RAST.CDS.690_mRNA and bin28.fa_assembly.RAST.CDS.1451.
- H2O + Gly-Leu <-> Glycine + L-Leucine in the cytosol. Gly-Leu aminopeptidase (EC 3.4.11.2), encoded by bin28.fa_assembly.RAST.CDS.533 and bin28.fa_assembly.RAST.CDS.533_mRNA.
- H2O + Gly-Met <-> Glycine + L-Methionine in the cytosol. aminopeptidase (EC 3.4.13.18), encoded by bin28.fa_assembly.RAST.CDS.533 and bin28.fa_assembly.RAST.CDS.533_mRNA.
- H2O + gly-asn-L <-> Glycine + L-Asparagine in the cytosol. methionyl aminopeptidase, encoded by bin28.fa_assembly.RAST.CDS.533 and bin28.fa_assembly.RAST.CDS.533_mRNA.
- H2O + H+ + met-L-ala-L <-> L-Alanine + L-Methionine in the cytosol. methionyl aminopeptidase, encoded by bin28.fa_assembly.RAST.CDS.533 and bin28.fa_assembly.RAST.CDS.533_mRNA.
- H2O + ala-L-Thr-L <-> L-Alanine + L-Threonine in the cytosol. methionyl aminopeptidase, encoded by bin28.fa_assembly.RAST.CDS.533 and bin28.fa_assembly.RAST.CDS.533_mRNA.
- H2O + ala-L-glu-L <-> L-Glutamate + L-Alanine in the cytosol. methionyl aminopeptidase, encoded by bin28.fa_assembly.RAST.CDS.533 and bin28.fa_assembly.RAST.CDS.533_mRNA.
- ATP + L-Glutamate + 10-Formyltetrahydrofolate -> ADP + Phosphate + H+ + 10-Formyl-THF-L-glutamate in the cytosol. 10-Formyltetrahydrofolate:L-glutamate ligase (ADP-forming) (EC 6.3.2.12, 6.3.2.17), encoded by bin28.fa_assembly.RAST.CDS.1411.
- H2O + ala-L-asp-L <-> L-Alanine + L-Aspartate in the cytosol. aminopeptidase (EC 3.4.13.18), encoded by bin28.fa_assembly.RAST.CDS.533 and bin28.fa_assembly.RAST.CDS.533_mRNA.
- H2O + Ala-His <-> L-Alanine + L-Histidine in the cytosol. aminopeptidase (EC 3.4.13.18), encoded by bin28.fa_assembly.RAST.CDS.533 and bin28.fa_assembly.RAST.CDS.533_mRNA.
- O2 + L-Phenylalanine + Tetrahydrobiopterin -> L-Tyrosine + 4a-Hydroxytetrahydrobiopterin in the cytosol. L-phenylalanine,tetrahydrobiopterin:oxygen oxidoreductase(4-hydroxylating) (EC 1.14.16.1), encoded by bin28.fa_assembly.RAST.CDS.2143.
- 4a-Hydroxytetrahydrobiopterin <-> H2O + Dihydrobiopterin in the cytosol. 4a-hydroxytetrahydrobiopterin hydro-lyase (EC 4.2.1.96), encoded by bin28.fa_assembly.RAST.CDS.1642 and bin28.fa_assembly.RAST.CDS.1642_mRNA.
- NADH + H+ + 6-methyl-trans-oct-2-enoyl-ACP -> NAD + 6-methyl-octanoyl-ACP in the cytosol. 6-methyl-trans-oct-2-enoyl-ACP:NAD+ oxidoreductase (A-specific) (EC 1.3.1.0), encoded by bin28.fa_assembly.RAST.CDS.419 and bin28.fa_assembly.RAST.CDS.418_mRNA and bin28.fa_assembly.RAST.CDS.418 and bin28.fa_assembly.RAST.CDS.419_mRNA.
- NADH + H+ + 12-methyl-trans-tetra-dec-2-enoyl-ACP -> NAD + 12-methyl-tetra-decanoyl-ACP in the cytosol. 12-methyl-trans-tetra-dec-2-enoyl-ACP:NAD+ oxidoreductase (A-specific) (EC 1.3.1.0), encoded by bin28.fa_assembly.RAST.CDS.419 and bin28.fa_assembly.RAST.CDS.418_mRNA and bin28.fa_assembly.RAST.CDS.418 and bin28.fa_assembly.RAST.CDS.419_mRNA.
- NADPH + H+ + 13-methyl-3-oxo-tetra-decanoyl-ACP <-> NADP + 13-methyl-3-hydroxy-tetra-decanoyl-ACP in the cytosol. 13-methyl-3-oxo-tetra-decanoyl-ACP:NADP+ oxidoreductase (EC 1.1.1.0), encoded by bin28.fa_assembly.RAST.CDS.1444_mRNA and bin28.fa_assembly.RAST.CDS.1444.
- L-Serine + CDP-1,2-dianteisopentadecanoylglycerol -> CMP + 2 H+ + Dianteisopentadecanoylphosphatidylserine in the cytosol. anteisopentadecanoyl-CDPdiacylglycerol-serine O-phosphatidyltransferase (EC 2.7.8.8), encoded by bin28.fa_assembly.RAST.CDS.1831 and bin28.fa_assembly.RAST.CDS.1831_mRNA.
- NADPH + H+ + 8-methyl-3-oxo-nonanoyl-ACP <-> NADP + 8-methyl-3-hydroxy-nonanoyl-ACP in the cytosol. 8-methyl-3-oxo-nonanoyl-ACP:NADP+ oxidoreductase (EC 1.1.1.0), encoded by bin28.fa_assembly.RAST.CDS.1444_mRNA and bin28.fa_assembly.RAST.CDS.1444.
- NAD + TTP -> NADP + H+ + dTDP in the cytosol. NAD kinase (dTTP) (EC 2.7.1.23), encoded by bin28.fa_assembly.RAST.CDS.1495_mRNA and bin28.fa_assembly.RAST.CDS.1495.
- H2O + gly-pro-L -> Glycine + L-Proline in the cytosol. methionyl aminopeptidase, encoded by bin28.fa_assembly.RAST.CDS.533 and bin28.fa_assembly.RAST.CDS.533_mRNA.
- ATP + CoA + fa4 -> PPi + AMP + fa4coa in the cytosol. FACOAL150(anteiso) (EC 6.2.1.3), encoded by bin28.fa_assembly.RAST.CDS.713 and bin28.fa_assembly.RAST.CDS.1759_mRNA and bin28.fa_assembly.RAST.CDS.1759 and bin28.fa_assembly.RAST.CDS.713_mRNA and bin28.fa_assembly.RAST.CDS.712 and bin28.fa_assembly.RAST.CDS.712_mRNA and bin28.fa_assembly.RAST.CDS.2226_mRNA and bin28.fa_assembly.RAST.CDS.2226.
- NADH + H+ + 8-methyl-trans-dec-2-enoyl-ACP -> NAD + 8-methyl-decanoyl-ACP in the cytosol. 8-methyl-trans-dec-2-enoyl-ACP:NAD+ oxidoreductase (A-specific) (EC 1.3.1.0), encoded by bin28.fa_assembly.RAST.CDS.419 and bin28.fa_assembly.RAST.CDS.418_mRNA and bin28.fa_assembly.RAST.CDS.418 and bin28.fa_assembly.RAST.CDS.419_mRNA.
- NADH + H+ + 14-methyl-trans-pentadec-2-enoyl-ACP -> NAD + 14-methyl-pentadecanoyl-ACP in the cytosol. 14-methyl-trans-pentadec-2-enoyl-ACP:NAD+ oxidoreductase (A-specific) (EC 1.3.1.0), encoded by bin28.fa_assembly.RAST.CDS.419 and bin28.fa_assembly.RAST.CDS.418_mRNA and bin28.fa_assembly.RAST.CDS.418 and bin28.fa_assembly.RAST.CDS.419_mRNA.
- NADPH + H+ + 4-methyl-3-oxo-pentanoyl-ACP <-> NADP + 4-methyl-3-hydroxy-pentanoyl-ACP in the cytosol. 4-methyl-3-oxo-pentanoyl-ACP:NADP+ oxidoreductase (EC 1.1.1.0), encoded by bin28.fa_assembly.RAST.CDS.1444_mRNA and bin28.fa_assembly.RAST.CDS.1444.
- NADH + H+ + 13-methyl-trans-tetra-dec-2-enoyl-ACP -> NAD + 13-methyl-tetra-decanoyl-ACP in the cytosol. 13-methyl-trans-tetra-dec-2-enoyl-ACP:NAD+ oxidoreductase (A-specific) (EC 1.3.1.0), encoded by bin28.fa_assembly.RAST.CDS.419 and bin28.fa_assembly.RAST.CDS.418_mRNA and bin28.fa_assembly.RAST.CDS.418 and bin28.fa_assembly.RAST.CDS.419_mRNA.
- NADPH + H+ + 10-methyl-3-oxo-undecanoyl-ACP <-> NADP + 10-methyl-3-hydroxy-undecanoyl-ACP in the cytosol. 10-methyl-3-oxo-undecanoyl-ACP:NADP+ oxidoreductase (EC 1.1.1.0), encoded by bin28.fa_assembly.RAST.CDS.1444_mRNA and bin28.fa_assembly.RAST.CDS.1444.
- NADPH + H+ + 5-methyl-3-oxo-hexanoyl-ACP <-> NADP + 5-methyl-3-hydroxy-hexanoyl-ACP in the cytosol. 5-methyl-3-oxo-hexanoyl-ACP:NADP+ oxidoreductase (EC 1.1.1.0), encoded by bin28.fa_assembly.RAST.CDS.1444_mRNA and bin28.fa_assembly.RAST.CDS.1444.
- 5-methyl-3-hydroxy-hexanoyl-ACP <-> H2O + 5-methyl-trans-hex-2-enoyl-ACP in the cytosol. 5-methyl-3-hydroxy-hexanoyl-ACP hydro-lyase (EC 4.2.1.0), encoded by bin28.fa_assembly.RAST.CDS.1913 and bin28.fa_assembly.RAST.CDS.1912 and bin28.fa_assembly.RAST.CDS.1231_mRNA and bin28.fa_assembly.RAST.CDS.1231.
- NADH + H+ + 5-methyl-trans-hex-2-enoyl-ACP -> NAD + 5-methyl-hexanoyl-ACP in the cytosol. 5-methyl-trans-hex-2-enoyl-ACP:NAD+ oxidoreductase (A-specific) (EC 1.3.1.0), encoded by bin28.fa_assembly.RAST.CDS.419 and bin28.fa_assembly.RAST.CDS.418_mRNA and bin28.fa_assembly.RAST.CDS.418 and bin28.fa_assembly.RAST.CDS.419_mRNA.
- Acetyl-CoA + Carboxybiotin-carboxyl-carrier protein -> Malonyl-CoA + Holo-[carboxylase] in the cytosol. Acetyl-CoA:carbon-dioxide ligase (ADP-forming) (EC 6.4.1.2), encoded by bin28.fa_assembly.RAST.CDS.1027 and bin28.fa_assembly.RAST.CDS.705 and bin28.fa_assembly.RAST.CDS.1576.
- NADH + H+ + 10-methyl-trans-undec-2-enoyl-ACP -> NAD + 10-methyl-undecanoyl-ACP in the cytosol. 10-methyl-trans-undec-2-enoyl-ACP:NAD+ oxidoreductase (A-specific) (EC 1.3.1.0), encoded by bin28.fa_assembly.RAST.CDS.419 and bin28.fa_assembly.RAST.CDS.418_mRNA and bin28.fa_assembly.RAST.CDS.418 and bin28.fa_assembly.RAST.CDS.419_mRNA.
- NADH + H+ + 6-methyl-trans-hept-2-enoyl-ACP -> NAD + 6-methyl-heptanoyl-ACP in the cytosol. 6-methyl-trans-hept-2-enoyl-ACP:NAD+ oxidoreductase (A-specific) (EC 1.3.1.0), encoded by bin28.fa_assembly.RAST.CDS.419 and bin28.fa_assembly.RAST.CDS.418_mRNA and bin28.fa_assembly.RAST.CDS.418 and bin28.fa_assembly.RAST.CDS.419_mRNA.
- L-Serine + CDP-1,2-dianteisoheptadecanoylglycerol -> CMP + 2 H+ + Dianteisoheptadecanoylphosphatidylserine in the cytosol. anteisoheptadecanoyl-CDPdiacylglycerol-serine O-phosphatidyltransferase (EC 2.7.8.8), encoded by bin28.fa_assembly.RAST.CDS.1831 and bin28.fa_assembly.RAST.CDS.1831_mRNA.
- NADPH + H+ + 7-methyl-3-oxo-octanoyl-ACP <-> NADP + 7-methyl-3-hydroxy-octanoyl-ACP in the cytosol. 7-methyl-3-oxo-octanoyl-ACP:NADP+ oxidoreductase (EC 1.1.1.0), encoded by bin28.fa_assembly.RAST.CDS.1444_mRNA and bin28.fa_assembly.RAST.CDS.1444.
- 7-methyl-3-hydroxy-octanoyl-ACP <-> H2O + 7-methyl-trans-oct-2-enoyl-ACP in the cytosol. 7-methyl-3-hydroxy-octanoyl-ACP hydro-lyase (EC 4.2.1.0), encoded by bin28.fa_assembly.RAST.CDS.1913 and bin28.fa_assembly.RAST.CDS.1912 and bin28.fa_assembly.RAST.CDS.1231_mRNA and bin28.fa_assembly.RAST.CDS.1231.
- NADH + H+ + 7-methyl-trans-oct-2-enoyl-ACP -> NAD + 7-methyl-octanoyl-ACP in the cytosol. 7-methyl-trans-oct-2-enoyl-ACP:NAD+ oxidoreductase (A-specific) (EC 1.3.1.0), encoded by bin28.fa_assembly.RAST.CDS.419 and bin28.fa_assembly.RAST.CDS.418_mRNA and bin28.fa_assembly.RAST.CDS.418 and bin28.fa_assembly.RAST.CDS.419_mRNA.
- H2O + NAD + Aminoacetaldehyde -> NADH + Glycine + 2 H+ in the cytosol. aldehyde dehydrogenase (aminoacetaldehyde, NAD), encoded by bin28.fa_assembly.RAST.CDS.1005_mRNA and bin28.fa_assembly.RAST.CDS.1005.
- H2O + Ala-Leu -> L-Alanine + L-Leucine in the cytosol. aminopeptidase (EC 3.4.13.18), encoded by bin28.fa_assembly.RAST.CDS.533 and bin28.fa_assembly.RAST.CDS.533_mRNA.
- 24 UDP-glucose + Myristoyllipoteichoic acid (n=24), linked, unsubstituted <-> 24 UDP + Myristoyllipoteichoic acid (n=24), linked, glucose substituted in the cytosol. myristoyl-lipoteichoic acid synthesis (n=24), linked, glucose substituted (EC 2.4.1.52), encoded by bin28.fa_assembly.RAST.CDS.974_mRNA and bin28.fa_assembly.RAST.CDS.974.
- ATP + CoA + fa12 -> PPi + AMP + fa12coa in the cytosol. FACOAL170(anteiso) (EC 6.2.1.3), encoded by bin28.fa_assembly.RAST.CDS.713 and bin28.fa_assembly.RAST.CDS.1759_mRNA and bin28.fa_assembly.RAST.CDS.1759 and bin28.fa_assembly.RAST.CDS.713_mRNA and bin28.fa_assembly.RAST.CDS.712 and bin28.fa_assembly.RAST.CDS.712_mRNA and bin28.fa_assembly.RAST.CDS.2226_mRNA and bin28.fa_assembly.RAST.CDS.2226.
- NADPH + H+ + 14-methyl-3-oxo-pentadecanoyl-ACP <-> NADP + 14-methyl-3-hydroxy-pentadecanoyl-ACP in the cytosol. 14-methyl-3-oxo-pentadecanoyl-ACP:NADP+ oxidoreductase (EC 1.1.1.0), encoded by bin28.fa_assembly.RAST.CDS.1444_mRNA and bin28.fa_assembly.RAST.CDS.1444.